OptFlux repository model iLB1027_lipid: Transport, Mitochondrial
Organism: an organism that the file does not name
8 reactions.
The model file names no subsystems; reactions are grouped by the subsystem or pathway that their identifiers have in BiGG, VMH, KEGG or MetaCyc, so a group may be only a fragment of its pathway.

1. (9Z)-hexadecenoyl-l-carnitine:carnitine antiport (Cytosol to mitochondira)
   L-Carnitine [mitochondrion] + (9Z)-hexadecenoyl-l-carnitine [cytoplasm] => (9Z)-hexadecenoyl-l-carnitine [mitochondrion] + L-Carnitine [cytoplasm]

2. Agmatine transport from cytosol to the mitochondria
   Agmatine [cytoplasm] => Agmatine [mitochondrion]

3. (9Z)-octadecenoyl-l-carnitine:carnitine antiport (Cytosol to mitochondira)
   (9Z)-octadecenoyl-l-carnitine [cytoplasm] + L-Carnitine [mitochondrion] => (9Z)-octadecenoyl-l-carnitine [mitochondrion] + L-Carnitine [cytoplasm]

4. (9Z,12Z)-octadecadienoyl-l-carnitine:carnitine antiport (Cytosol to mitochondira)
   (9Z,12Z)-octadecadienoyl-l-carnitine [cytoplasm] + L-Carnitine [mitochondrion] => (9Z,12Z)-octadecadienoyl-l-carnitine [mitochondrion] + L-Carnitine [cytoplasm]

5. (6Z,9Z,12Z)-octadecatrienoyl-l-carnitine:carnitine antiport (Cytosol to mitochondira)
   L-Carnitine [mitochondrion] + (6Z,9Z,12Z)-octadecatrienoyl-l-carnitine [cytoplasm] => (6Z,9Z,12Z)-octadecatrienoyl-l-carnitine [mitochondrion] + L-Carnitine [cytoplasm]

6. tetradecanoyl-l-carnitine:carnitine antiport (Cytosol to mitochondira)
   L-Carnitine [mitochondrion] + Tetradecanoyl-L-carnitine [cytoplasm] => Tetradecanoyl-L-carnitine [mitochondrion] + L-Carnitine [cytoplasm]

7. octadecanoyl-l-carnitine:carnitine antiport (Cytosol to mitochondira)
   L-Carnitine [mitochondrion] + Octadecanoyl-L-carnitine [cytoplasm] => Octadecanoyl-L-carnitine [mitochondrion] + L-Carnitine [cytoplasm]

8. hexadecanoyl-l-carnitine:carnitine antiport (Cytosol to mitochondira)
   L-palmitoylcarnitine [cytoplasm] + L-Carnitine [mitochondrion] => L-palmitoylcarnitine [mitochondrion] + L-Carnitine [cytoplasm]